KBase model GCF_000565195.1: Fatty Acid Degradation
Organism: Spiroplasma mirum ATCC 29335
3 reactions.
The model file names no subsystems; reactions are grouped by the subsystem or pathway that their identifiers have in BiGG, VMH, KEGG or MetaCyc, so a group may be only a fragment of its pathway.

- 6 NADH + 7 Acetyl-CoA + 5 H2O2 + 7 H+ -> 6 H2O + 6 NAD + 5 O2 + 6 CoA + Tetradecenoyl-CoA in the cytosol. Fatty acid oxidation (double bond on odd num. carbon), peroxisomal, no gene assigned.
- 2 Acetyl-CoA -> CoA + Acetoacetyl-CoA in the cytosol. Acetyl-CoA:acetyl-CoA C-acetyltransferase (EC 2.3.1.9), no gene assigned.
- 8 NADH + 9 Acetyl-CoA + 7 H2O2 + 9 H+ -> 8 H2O + 8 NAD + 7 O2 + 8 CoA + Octadecenoyl-CoA in the cytosol. Fatty acid oxidation (double bond on odd num. carbon), peroxisomal, no gene assigned.